One subsystem of AGORA2 Streptococcus agalactiae BSU108, a genome-scale metabolic model of Streptococcus agalactiae BSU108, version 2.01: 8 reactions and 6 genes.

- 2-trans,6-trans,10-trans-geranylgeranyl diphosphate(3-) + Isopentenyl diphosphate => all-trans-Pentaprenyl diphosphate + Diphosphate in the cytosol. geranylgeranyltranstransferase (EC 2.5.1.81), encoded by SAG0109_RS117135.
- Isopentenyl diphosphate + all-trans-Pentaprenyl diphosphate => all-trans-Hexaprenyl diphosphate + Diphosphate in the cytosol. trans-pentaprenyltranstransferase (EC 2.5.1.90), encoded by SAG0109_RS117135.
- all-trans-Hexaprenyl diphosphate + Isopentenyl diphosphate => all-trans-Heptaprenyl diphosphate + Diphosphate in the cytosol. trans-hexaprenyltranstransferase (EC 2.5.1.30), encoded by unknown gene and SAG0109_RS117135.
- all-trans-Heptaprenyl diphosphate + Isopentenyl diphosphate => all-trans-Octaprenyl diphosphate + Diphosphate in the cytosol. all-trans-Heptaprenyltransferase (EC 2.5.1.90), no gene assigned.
- Dimethylallyl diphosphate + Leachianone G <=> Diphosphate + Sophoraflavanone G in the cytosol. dimethylallyl-diphosphate:leachianone-G 2-dimethylallyltransferase, encoded by SAG0109_RS119820.
- 2-C-methyl-D-erythritol 4-phosphate + CTP + H+ => 4-(cytidine 5-diphospho)-2-C-methyl-D-erythritol + Diphosphate in the cytosol. 2-C-methyl-D-erythritol 4-phosphate cytidylyltransferase (EC 2.7.7.60), encoded by SAG0109_RS118945 or WP_001865311.1.
- 4-(cytidine 5-diphospho)-2-C-methyl-D-erythritol + ATP => 2-phospho-4-(cytidine 5-diphospho)-2-C-methyl-D-erythritol + ADP + H+ in the cytosol. 4-(cytidine 5-diphospho)-2-C-methyl-D-erythritol kinase (EC 2.7.1.148), encoded by SAG0109_RS114395.
- H2O + O2 + Prenyl-L-cysteine => L-cysteine + Hydrogen peroxide + Prenal in the cytosol. S-prenyl-L-cysteine:oxygen oxidoreductase, encoded by WP_000438899.1.

Subsystem: Terpenoid backbone biosynthesis